# Metabolic pathways - Limosilactobacillus mucosae (part 2 of 4)
KEGG pathway lmu01100
Organism: Limosilactobacillus mucosae (Prokaryotes > Bacteria > Bacilli > Limosilactobacillus)
Genes are placed on KEGG's reference pathway by orthology. The organism may not use every step.

[Thiamine salvage pathway, HMP/HET => TMP (module M00899, complete in this genome)]
1. 5-(2-Hydroxyethyl)-4-methylthiazole <=> 4-Methyl-5-(2-phosphooxyethyl)thiazole. ATP + 5-(2-Hydroxyethyl)-4-methylthiazole <=> ADP + 4-Methyl-5-(2-phosphooxyethyl)thiazole (R04448, EC 2.7.1.50). Catalysed by hydroxyethylthiazole kinase: LBLM1_04865.
2. New starting compound: 4-Amino-5-hydroxymethyl-2-methylpyrimidine <=> 4-Amino-2-methyl-5-(phosphooxymethyl)pyrimidine. ATP + 4-Amino-5-hydroxymethyl-2-methylpyrimidine <=> ADP + 4-Amino-2-methyl-5-(phosphooxymethyl)pyrimidine (R03471, EC 2.7.1.49). Catalysed by hydroxymethylpyrimidine/phosphomethylpyrimidine kinase: LBLM1_04860.
3. 4-Amino-2-methyl-5-(phosphooxymethyl)pyrimidine <=> 4-Amino-5-hydroxymethyl-2-methylpyrimidine diphosphate. ATP + 4-Amino-2-methyl-5-(phosphooxymethyl)pyrimidine <=> ADP + 4-Amino-5-hydroxymethyl-2-methylpyrimidine diphosphate (R04509, EC 2.7.4.7). Catalysed by hydroxymethylpyrimidine/phosphomethylpyrimidine kinase: LBLM1_04860.
4. 4-Amino-5-hydroxymethyl-2-methylpyrimidine diphosphate + 4-Methyl-5-(2-phosphooxyethyl)thiazole <=> Thiamin monophosphate. 4-Amino-5-hydroxymethyl-2-methylpyrimidine diphosphate + 4-Methyl-5-(2-phosphooxyethyl)thiazole <=> Diphosphate + Thiamin monophosphate (R03223, EC 2.5.1.3). Catalysed by thiamine-phosphate pyrophosphorylase: LBLM1_04855.

[C10-C20 isoprenoid biosynthesis, bacteria (module M00364, complete in this genome)]
1. Dimethylallyl diphosphate + Isopentenyl diphosphate <=> Geranyl diphosphate. Dimethylallyl diphosphate + Isopentenyl diphosphate <=> Diphosphate + Geranyl diphosphate (R01658, EC 2.5.1.1). Catalysed by geranylgeranyl diphosphate synthase, type II: LBLM1_03510.
2. Geranyl diphosphate + Isopentenyl diphosphate <=> trans,trans-Farnesyl diphosphate. Geranyl diphosphate + Isopentenyl diphosphate <=> Diphosphate + trans,trans-Farnesyl diphosphate (R02003, EC 2.5.1.10). Catalysed by geranylgeranyl diphosphate synthase, type II: LBLM1_03510.
3. trans,trans-Farnesyl diphosphate + Isopentenyl diphosphate <=> Geranylgeranyl diphosphate. trans,trans-Farnesyl diphosphate + Isopentenyl diphosphate <=> Diphosphate + Geranylgeranyl diphosphate (R02061, EC 2.5.1.29). Catalysed by geranylgeranyl diphosphate synthase, type II: LBLM1_03510.

[Proline biosynthesis, glutamate => proline (module M00015, complete in this genome)]
1. L-Glutamate <=> L-Glutamyl 5-phosphate. ATP + L-Glutamate <=> ADP + L-Glutamyl 5-phosphate (R00239, EC 2.7.2.11). Catalysed by glutamate 5-kinase: LBLM1_06385.
2. L-Glutamyl 5-phosphate <=> L-Glutamate 5-semialdehyde. L-Glutamate 5-semialdehyde + Orthophosphate + NADP+ <=> L-Glutamyl 5-phosphate + NADPH + H+ (R03313, EC 1.2.1.41). Catalysed by glutamate-5-semialdehyde dehydrogenase: proA (LBLM1_06380).
3. L-Glutamate 5-semialdehyde <=> (S)-1-Pyrroline-5-carboxylate. L-Glutamate 5-semialdehyde <=> (S)-1-Pyrroline-5-carboxylate + H2O (R03314). Non-enzymatic.
4. (S)-1-Pyrroline-5-carboxylate <=> L-Proline. L-Proline + NADP+ <=> (S)-1-Pyrroline-5-carboxylate + NADPH + H+ (R01251, EC 1.5.1.2). Catalysed by pyrroline-5-carboxylate reductase: LBLM1_01830.

[UDP-Glc biosynthesis, Glc => UDP-Glc (module M00549, complete in this genome)]
1. alpha-D-Glucose <=> alpha-D-Glucose 6-phosphate. ATP + alpha-D-Glucose <=> ADP + alpha-D-Glucose 6-phosphate (R01786, EC 2.7.1.2). Catalysed by glucokinase: LBLM1_03215.
2. alpha-D-Glucose 6-phosphate <=> D-Glucose 1-phosphate. D-Glucose 1-phosphate <=> alpha-D-Glucose 6-phosphate (R00959, EC 5.4.2.2). Catalysed by phosphoglucomutase: LBLM1_09200.
3. D-Glucose 1-phosphate <=> UDP-glucose. Reaction R00289 (LBLM1_09220), as in step 1 of module M00854.

[Pentose phosphate pathway, archaea, fructose-6P => ribose-5P (module M00580, complete in this genome)]
1. D-Fructose 6-phosphate <=> D-arabino-Hex-3-ulose 6-phosphate. D-arabino-Hex-3-ulose 6-phosphate <=> D-Fructose 6-phosphate (R05339, EC 5.3.1.27). Catalysed by 6-phospho-3-hexuloisomerase: LBLM1_00430.
2. D-arabino-Hex-3-ulose 6-phosphate <=> D-Ribulose 5-phosphate. D-Ribulose 5-phosphate + Formaldehyde <=> D-arabino-Hex-3-ulose 6-phosphate (R05338, EC 4.1.2.43). Catalysed by 3-hexulose-6-phosphate synthase: LBLM1_00435.
3. D-Ribulose 5-phosphate <=> D-Ribose 5-phosphate. Reaction R01056 (LBLM1_09640), as in step 5 of module M00004.

[Arginine biosynthesis, ornithine => arginine (module M00844, complete in this genome)]
1. Carbamoyl phosphate + L-Ornithine <=> L-Citrulline. Carbamoyl phosphate + L-Ornithine <=> Orthophosphate + L-Citrulline (R01398, EC 2.1.3.3). Catalysed by ornithine carbamoyltransferase: LBLM1_10655.
2. L-Citrulline + L-Aspartate <=> N-(L-Arginino)succinate. ATP + L-Citrulline + L-Aspartate <=> AMP + Diphosphate + N-(L-Arginino)succinate (R01954, EC 6.3.4.5). Catalysed by argininosuccinate synthase: LBLM1_10690.
3. N-(L-Arginino)succinate <=> L-Arginine + Fumarate. N-(L-Arginino)succinate <=> Fumarate + L-Arginine (R01086, EC 4.3.2.1). Catalysed by argininosuccinate lyase: LBLM1_10695.

[Cysteine biosynthesis, serine => cysteine (module M00021, complete in this genome)]
1. L-Serine <=> O-Acetyl-L-serine. L-Serine + Acetyl-CoA <=> O-Acetyl-L-serine + CoA (R00586, EC 2.3.1.30). Catalysed by serine O-acetyltransferase: LBLM1_03445.
2. O-Acetyl-L-serine + Hydrogen sulfide <=> L-Cysteine. O-Acetyl-L-serine + Hydrogen sulfide <=> L-Cysteine + Acetate (R00897, EC 2.5.1.47). Catalysed by cysteine synthase: LBLM1_03440.

[Phosphate acetyltransferase-acetate kinase pathway, acetyl-CoA => acetate (module M00579, complete in this genome)]
1. Acetyl-CoA <=> Acetyl phosphate. Acetyl-CoA + Orthophosphate <=> CoA + Acetyl phosphate (R00230, EC 2.3.1.8). Catalysed by phosphate acetyltransferase: LBLM1_09070.
2. Acetyl phosphate <=> Acetate. ATP + Acetate <=> ADP + Acetyl phosphate (R00315, EC 2.7.2.1). Catalysed by acetate kinase: LBLM1_08180.

[Tetrahydrofolate biosynthesis, GTP => THF (module M00126, partly present)]
1. GTP <=> Formamidopyrimidine nucleoside triphosphate. GTP + H2O <=> Formamidopyrimidine nucleoside triphosphate (R00428, EC 3.5.4.16). Catalysed by GTP cyclohydrolase IA: LBLM1_02585.
2. Formamidopyrimidine nucleoside triphosphate <=> 2,5-Diaminopyrimidine nucleoside triphosphate. Formamidopyrimidine nucleoside triphosphate + H2O <=> 2,5-Diaminopyrimidine nucleoside triphosphate + Formate (R05046, EC 3.5.4.16). Catalysed by GTP cyclohydrolase IA: LBLM1_02585.
3. 2,5-Diaminopyrimidine nucleoside triphosphate <=> 2,5-Diamino-6-(5'-triphosphoryl-3',4'-trihydroxy-2'-oxopentyl)-amino-4-oxopyrimidine (R05048, EC 3.5.4.16). Catalysed by GTP cyclohydrolase IA: LBLM1_02585.
4. 2,5-Diamino-6-(5'-triphosphoryl-3',4'-trihydroxy-2'-oxopentyl)-amino-4-oxopyrimidine <=> 7,8-Dihydroneopterin 3'-triphosphate. 7,8-Dihydroneopterin 3'-triphosphate + H2O <=> 2,5-Diamino-6-(5'-triphosphoryl-3',4'-trihydroxy-2'-oxopentyl)-amino-4-oxopyrimidine (R04639, EC 3.5.4.16). Catalysed by GTP cyclohydrolase IA: LBLM1_02585.
5. 7,8-Dihydroneopterin 3'-triphosphate <=> Dihydroneopterin phosphate. Reaction R04638. No gene is listed for this step.
6. Dihydroneopterin phosphate <=> 7,8-Dihydroneopterin. Reaction R04621. No gene is listed for this step.
7. 7,8-Dihydroneopterin <=> 6-(Hydroxymethyl)-7,8-dihydropterin. 7,8-Dihydroneopterin <=> Glycolaldehyde + 6-(Hydroxymethyl)-7,8-dihydropterin (R03504, EC 4.1.2.25). Catalysed by 7,8-dihydroneopterin aldolase/epimerase/oxygenase: LBLM1_02575.
8. 6-(Hydroxymethyl)-7,8-dihydropterin <=> 6-Hydroxymethyl-7,8-dihydropterin diphosphate. ATP + 6-(Hydroxymethyl)-7,8-dihydropterin <=> AMP + 6-Hydroxymethyl-7,8-dihydropterin diphosphate (R03503, EC 2.7.6.3). Catalysed by 2-amino-4-hydroxy-6-hydroxymethyldihydropteridine diphosphokinase: LBLM1_02580.
9. From the product of step 7: 6-(Hydroxymethyl)-7,8-dihydropterin <=> Dihydropteroate. 6-(Hydroxymethyl)-7,8-dihydropterin + 4-Aminobenzoate <=> Dihydropteroate + H2O (R03066, EC 2.5.1.15). Catalysed by dihydropteroate synthase: LBLM1_02600.
10. From the product of step 8: 6-Hydroxymethyl-7,8-dihydropterin diphosphate <=> Dihydropteroate. 6-Hydroxymethyl-7,8-dihydropterin diphosphate + 4-Aminobenzoate <=> Diphosphate + Dihydropteroate (R03067, EC 2.5.1.15). Catalysed by dihydropteroate synthase: LBLM1_02600.
11. Dihydropteroate <=> Dihydrofolate. ATP + Dihydropteroate + L-Glutamate <=> ADP + Orthophosphate + Dihydrofolate (R02237, EC 6.3.2.12, 6.3.2.17). Catalysed by dihydrofolate synthase / folylpolyglutamate synthase: LBLM1_02590, LBLM1_08430.
12. Dihydrofolate <=> Tetrahydrofolate. Tetrahydrofolate + NAD+ <=> Dihydrofolate + NADH + H+ (R00936, EC 1.5.1.3). Catalysed by dihydrofolate reductase: LBLM1_06610. Alternatively: Tetrahydrofolate + NADP+ <=> Dihydrofolate + NADPH + H+ (R00939, EC 1.5.1.3). Catalysed by dihydrofolate reductase: LBLM1_06610.

[Lysine biosynthesis, acetyl-DAP pathway, aspartate => lysine (module M00525, partly present)]
1. L-Aspartate <=> 4-Phospho-L-aspartate. ATP + L-Aspartate <=> ADP + 4-Phospho-L-aspartate (R00480, EC 2.7.2.4). Catalysed by aspartate kinase: LBLM1_06840.
2. 4-Phospho-L-aspartate <=> L-Aspartate 4-semialdehyde. Reaction R02291. No gene is listed for this step.
3. L-Aspartate 4-semialdehyde <=> (2S,4S)-4-Hydroxy-2,3,4,5-tetrahydrodipicolinate. L-Aspartate 4-semialdehyde + Pyruvate <=> (2S,4S)-4-Hydroxy-2,3,4,5-tetrahydrodipicolinate + H2O (R10147, EC 4.3.3.7). Catalysed by 4-hydroxy-tetrahydrodipicolinate synthase: LBLM1_06820.
4. (2S,4S)-4-Hydroxy-2,3,4,5-tetrahydrodipicolinate <=> 2,3,4,5-Tetrahydrodipicolinate. 2,3,4,5-Tetrahydrodipicolinate + NAD+ + H2O <=> (2S,4S)-4-Hydroxy-2,3,4,5-tetrahydrodipicolinate + NADH + H+ (R04198, EC 1.17.1.8). Catalysed by 4-hydroxy-tetrahydrodipicolinate reductase: LBLM1_06815. Alternatively: 2,3,4,5-Tetrahydrodipicolinate + NADP+ + H2O <=> (2S,4S)-4-Hydroxy-2,3,4,5-tetrahydrodipicolinate + NADPH + H+ (R04199, EC 1.17.1.8). Catalysed by 4-hydroxy-tetrahydrodipicolinate reductase: LBLM1_06815.
5. 2,3,4,5-Tetrahydrodipicolinate <=> N-Acetyl-L-2-amino-6-oxopimelate. 2,3,4,5-Tetrahydrodipicolinate + Acetyl-CoA + H2O <=> N-Acetyl-L-2-amino-6-oxopimelate + CoA (R04364, EC 2.3.1.89). Catalysed by tetrahydrodipicolinate N-acetyltransferase: LBLM1_06830.
6. N-Acetyl-L-2-amino-6-oxopimelate <=> N6-Acetyl-LL-2,6-diaminoheptanedioate. N6-Acetyl-LL-2,6-diaminoheptanedioate + 2-Oxoglutarate <=> N-Acetyl-L-2-amino-6-oxopimelate + L-Glutamate (R04467, EC 2.6.1.-). Catalysed by aminotransferase: LBLM1_03560, LBLM1_06810.
7. N6-Acetyl-LL-2,6-diaminoheptanedioate <=> LL-2,6-Diaminoheptanedioate. N6-Acetyl-LL-2,6-diaminoheptanedioate + H2O <=> Acetate + LL-2,6-Diaminoheptanedioate (R02733, EC 3.5.1.47). Catalysed by N-acetyldiaminopimelate deacetylase: LBLM1_06825.
8. LL-2,6-Diaminoheptanedioate <=> meso-2,6-Diaminoheptanedioate (R02735, EC 5.1.1.7). Catalysed by diaminopimelate epimerase: LBLM1_06845.
9. meso-2,6-Diaminoheptanedioate <=> L-Lysine. meso-2,6-Diaminoheptanedioate <=> L-Lysine + CO2 (R00451, EC 4.1.1.20). Catalysed by diaminopimelate decarboxylase: LBLM1_06835.

[Lysine biosynthesis, succinyl-DAP pathway, aspartate => lysine (module M00016, partly present)]
1. L-Aspartate <=> 4-Phospho-L-aspartate. Reaction R00480 (LBLM1_06840), as in step 1 of module M00525.
2. 4-Phospho-L-aspartate <=> L-Aspartate 4-semialdehyde. Reaction R02291. No gene is listed for this step.
3. L-Aspartate 4-semialdehyde <=> (2S,4S)-4-Hydroxy-2,3,4,5-tetrahydrodipicolinate. Reaction R10147 (LBLM1_06820), as in step 3 of module M00525.
4. (2S,4S)-4-Hydroxy-2,3,4,5-tetrahydrodipicolinate <=> 2,3,4,5-Tetrahydrodipicolinate. Reaction R04198 (LBLM1_06815), as in step 4 of module M00525. Alternatively: Reaction R04199 (LBLM1_06815), as in step 4 of module M00525.
5. 2,3,4,5-Tetrahydrodipicolinate <=> N-Succinyl-2-L-amino-6-oxoheptanedioate. Reaction R04365. No gene is listed for this step.
6. N-Succinyl-2-L-amino-6-oxoheptanedioate <=> N-Succinyl-LL-2,6-diaminoheptanedioate. N-Succinyl-LL-2,6-diaminoheptanedioate + 2-Oxoglutarate <=> N-Succinyl-2-L-amino-6-oxoheptanedioate + L-Glutamate (R04475, EC 2.6.1.17). Catalysed by acetylornithine/N-succinyldiaminopimelate aminotransferase: argD.
7. N-Succinyl-LL-2,6-diaminoheptanedioate <=> LL-2,6-Diaminoheptanedioate. N-Succinyl-LL-2,6-diaminoheptanedioate + H2O <=> Succinate + LL-2,6-Diaminoheptanedioate (R02734, EC 3.5.1.18). Catalysed by succinyl-diaminopimelate desuccinylase: LBLM1_02350, LBLM1_04895, LBLM1_08525, LBLM1_10210.
8. LL-2,6-Diaminoheptanedioate <=> meso-2,6-Diaminoheptanedioate. Reaction R02735 (LBLM1_06845), as in step 8 of module M00525.
9. meso-2,6-Diaminoheptanedioate <=> L-Lysine. Reaction R00451 (LBLM1_06835), as in step 9 of module M00525.

[Pimeloyl-ACP biosynthesis, BioC-BioH pathway, malonyl-ACP => pimeloyl-ACP (module M00572, partly present)]
1. Malonyl-[acyl-carrier protein] <=> Malonyl-[acp] methyl ester. Reaction R09543. No gene is listed for this step.
2. Malonyl-[acp] methyl ester <=> 3-Ketoglutaryl-[acp] methyl ester. Malonyl-[acp] methyl ester + Malonyl-[acyl-carrier protein] <=> 3-Ketoglutaryl-[acp] methyl ester + CO2 + Acyl-carrier protein (R10115, EC 2.3.1.179). Catalysed by 3-oxoacyl-[acyl-carrier-protein] synthase II: LBLM1_09385.
3. 3-Ketoglutaryl-[acp] methyl ester <=> 3-Hydroxyglutaryl-[acp] methyl ester. 3-Ketoglutaryl-[acp] methyl ester + NADPH + H+ <=> 3-Hydroxyglutaryl-[acp] methyl ester + NADP+ (R10116, EC 1.1.1.100). Catalysed by 3-oxoacyl-[acyl-carrier protein] reductase: LBLM1_03920, LBLM1_09390.
4. 3-Hydroxyglutaryl-[acp] methyl ester <=> Enoylglutaryl-[acp] methyl ester. 3-Hydroxyglutaryl-[acp] methyl ester <=> Enoylglutaryl-[acp] methyl ester + H2O (R10117, EC 4.2.1.59). Catalysed by 3-hydroxyacyl-[acyl-carrier-protein] dehydratase: LBLM1_09375, LBLM1_09415.
5. Enoylglutaryl-[acp] methyl ester <=> Glutaryl-[acp] methyl ester. Enoylglutaryl-[acp] methyl ester + NADPH + H+ <=> Glutaryl-[acp] methyl ester + NADP+ (R10118, EC 1.3.1.10). Catalysed by enoyl-[acyl-carrier protein] reductase I: LBLM1_09355.
6. Glutaryl-[acp] methyl ester <=> 3-Ketopimeloyl-[acp] methyl ester. Glutaryl-[acp] methyl ester + Malonyl-[acyl-carrier protein] <=> 3-Ketopimeloyl-[acp] methyl ester + CO2 + Acyl-carrier protein (R10119, EC 2.3.1.179). Catalysed by 3-oxoacyl-[acyl-carrier-protein] synthase II: LBLM1_09385.
7. 3-Ketopimeloyl-[acp] methyl ester <=> 3-Hydroxypimeloyl-[acp] methyl ester. 3-Ketopimeloyl-[acp] methyl ester + NADPH + H+ <=> 3-Hydroxypimeloyl-[acp] methyl ester + NADP+ (R10120, EC 1.1.1.100). Catalysed by 3-oxoacyl-[acyl-carrier protein] reductase: LBLM1_03920, LBLM1_09390.
8. 3-Hydroxypimeloyl-[acp] methyl ester <=> Enoylpimeloyl-[acp] methyl ester. 3-Hydroxypimeloyl-[acp] methyl ester <=> Enoylpimeloyl-[acp] methyl ester + H2O (R10121, EC 4.2.1.59). Catalysed by 3-hydroxyacyl-[acyl-carrier-protein] dehydratase: LBLM1_09375, LBLM1_09415.
9. Enoylpimeloyl-[acp] methyl ester <=> Pimeloyl-[acyl-carrier protein] methyl ester. Enoylpimeloyl-[acp] methyl ester + NADPH + H+ <=> Pimeloyl-[acyl-carrier protein] methyl ester + NADP+ (R10122, EC 1.3.1.10). Catalysed by enoyl-[acyl-carrier protein] reductase I: LBLM1_09355.
10. Pimeloyl-[acyl-carrier protein] methyl ester <=> Pimeloyl-[acyl-carrier protein]. Reaction R09725. No gene is listed for this step.

[Shikimate pathway, phosphoenolpyruvate + erythrose-4P => chorismate (module M00022, partly present)]
1. Phosphoenolpyruvate + D-Erythrose 4-phosphate <=> 2-Dehydro-3-deoxy-D-arabino-heptonate 7-phosphate. Phosphoenolpyruvate + D-Erythrose 4-phosphate + H2O <=> 2-Dehydro-3-deoxy-D-arabino-heptonate 7-phosphate + Orthophosphate (R01826, EC 2.5.1.54). Catalysed by 3-deoxy-7-phosphoheptulonate synthase: LBLM1_08885.
2. 2-Dehydro-3-deoxy-D-arabino-heptonate 7-phosphate <=> 3-Dehydroquinate. 2-Dehydro-3-deoxy-D-arabino-heptonate 7-phosphate <=> 3-Dehydroquinate + Orthophosphate (R03083, EC 4.2.3.4). Catalysed by 3-dehydroquinate synthase: LBLM1_08890.
3. 3-Dehydroquinate <=> 3-Dehydroshikimate. 3-Dehydroquinate <=> 3-Dehydroshikimate + H2O (R03084, EC 4.2.1.10). Catalysed by 3-dehydroquinate dehydratase I: LBLM1_09155.
4. 3-Dehydroshikimate <=> Shikimate. Reaction R02413. No gene is listed for this step.
5. Shikimate <=> Shikimate 3-phosphate. ATP + Shikimate <=> ADP + Shikimate 3-phosphate (R02412, EC 2.7.1.71). Catalysed by shikimate kinase: LBLM1_04955, LBLM1_05200.
6. Shikimate 3-phosphate <=> 5-O-(1-Carboxyvinyl)-3-phosphoshikimate. Phosphoenolpyruvate + Shikimate 3-phosphate <=> Orthophosphate + 5-O-(1-Carboxyvinyl)-3-phosphoshikimate (R03460, EC 2.5.1.19). Catalysed by 3-phosphoshikimate 1-carboxyvinyltransferase: LBLM1_05190.
7. 5-O-(1-Carboxyvinyl)-3-phosphoshikimate <=> Chorismate. 5-O-(1-Carboxyvinyl)-3-phosphoshikimate <=> Chorismate + Orthophosphate (R01714, EC 4.2.3.5). Catalysed by chorismate synthase: LBLM1_05185.

[De novo pyrimidine biosynthesis, glutamine (+ PRPP) => UMP (module M00051, partly present)]
1. L-Glutamine <=> Carbamoyl phosphate. 2 ATP + L-Glutamine + HCO3- + H2O <=> 2 ADP + Orthophosphate + L-Glutamate + Carbamoyl phosphate (R00575, EC 6.3.5.5). Catalysed by carbamoyl-phosphate synthase large subunit: LBLM1_06550, LBLM1_06585; carbamoyl-phosphate synthase small subunit: LBLM1_06555, LBLM1_06590.
2. Carbamoyl phosphate <=> N-Carbamoyl-L-aspartate. Carbamoyl phosphate + L-Aspartate <=> Orthophosphate + N-Carbamoyl-L-aspartate (R01397, EC 2.1.3.2). Catalysed by aspartate carbamoyltransferase catalytic subunit: LBLM1_07485.
3. N-Carbamoyl-L-aspartate <=> (S)-Dihydroorotate. (S)-Dihydroorotate + H2O <=> N-Carbamoyl-L-aspartate (R01993, EC 3.5.2.3). Catalysed by dihydroorotase: LBLM1_07480.
4. (S)-Dihydroorotate <=> Orotate. (S)-Dihydroorotate + NAD+ <=> Orotate + H+ + NADH (R01869, EC 1.3.1.14). Catalysed by dihydroorotate dehydrogenase (NAD+) catalytic subunit: LBLM1_10630.
5. Orotate + 5-Phospho-alpha-D-ribose 1-diphosphate <=> Orotidine 5'-phosphate. Orotidine 5'-phosphate + Diphosphate <=> Orotate + 5-Phospho-alpha-D-ribose 1-diphosphate (R01870, EC 2.4.2.10). Catalysed by orotate phosphoribosyltransferase: LBLM1_10620.
6. Orotidine 5'-phosphate <=> UMP. Orotidine 5'-phosphate <=> UMP + CO2 (R00965, EC 4.1.1.23). Catalysed by orotidine-5'-phosphate decarboxylase: LBLM1_10625.

[Methionine biosynthesis, aspartate => homoserine => methionine (module M00017, partly present)]
1. L-Aspartate <=> 4-Phospho-L-aspartate. Reaction R00480 (LBLM1_06840), as in step 1 of module M00525.
2. 4-Phospho-L-aspartate <=> L-Aspartate 4-semialdehyde. Reaction R02291. No gene is listed for this step.
3. L-Aspartate 4-semialdehyde <=> L-Homoserine. L-Homoserine + NAD+ <=> L-Aspartate 4-semialdehyde + NADH + H+ (R01773, EC 1.1.1.3). Catalysed by homoserine dehydrogenase: LBLM1_05165. Alternatively: L-Homoserine + NADP+ <=> L-Aspartate 4-semialdehyde + NADPH + H+ (R01775, EC 1.1.1.3). Catalysed by homoserine dehydrogenase: LBLM1_05165.
4. L-Homoserine <=> O-Succinyl-L-homoserine. Reaction R01777. No gene is listed for this step.
5. O-Succinyl-L-homoserine <=> L-Cystathionine. O-Succinyl-L-homoserine + L-Cysteine <=> L-Cystathionine + Succinate (R03260, EC 2.5.1.48). Catalysed by cystathionine gamma-synthase: LBLM1_02440.
6. From the product of step 3: L-Homoserine <=> O-Phospho-L-homoserine. ATP + L-Homoserine <=> ADP + O-Phospho-L-homoserine (R01771, EC 2.7.1.39). Catalysed by homoserine kinase: LBLM1_05170.
7. O-Phospho-L-homoserine <=> L-Cystathionine. Reaction R13363. No gene is listed for this step.
8. L-Cystathionine <=> L-Homocysteine. L-Cystathionine + H2O <=> L-Homocysteine + Ammonia + Pyruvate (R01286, EC 4.4.1.13). Catalysed by cysteine-S-conjugate beta-lyase: LBLM1_02435.
9. L-Homocysteine <=> L-Methionine. Reaction R00946 or R04405. No gene is listed for this step.

[C5 isoprenoid biosynthesis, mevalonate pathway (module M00095, partly present)]
1. Acetyl-CoA <=> Acetoacetyl-CoA. 2 Acetyl-CoA <=> CoA + Acetoacetyl-CoA (R00238, EC 2.3.1.9). Catalysed by acetyl-CoA C-acetyltransferase: LBLM1_07370.
2. Acetoacetyl-CoA + Acetyl-CoA <=> (S)-3-Hydroxy-3-methylglutaryl-CoA. (S)-3-Hydroxy-3-methylglutaryl-CoA + CoA <=> Acetyl-CoA + H2O + Acetoacetyl-CoA (R01978, EC 2.3.3.10). Catalysed by hydroxymethylglutaryl-CoA synthase: LBLM1_07285.
3. (S)-3-Hydroxy-3-methylglutaryl-CoA <=> (R)-Mevalonate. Reaction R02082. No gene is listed for this step.
4. (R)-Mevalonate <=> (R)-5-Phosphomevalonate. ATP + (R)-Mevalonate <=> ADP + (R)-5-Phosphomevalonate (R02245, EC 2.7.1.36). Catalysed by mevalonate kinase: LBLM1_04340.
5. (R)-5-Phosphomevalonate <=> (R)-5-Diphosphomevalonate. ATP + (R)-5-Phosphomevalonate <=> ADP + (R)-5-Diphosphomevalonate (R03245, EC 2.7.4.2). Catalysed by phosphomevalonate kinase: LBLM1_04330.
6. (R)-5-Diphosphomevalonate <=> Isopentenyl diphosphate. ATP + (R)-5-Diphosphomevalonate <=> ADP + Orthophosphate + Isopentenyl diphosphate + CO2 (R01121, EC 4.1.1.33). Catalysed by diphosphomevalonate decarboxylase: LBLM1_04335.
7. Isopentenyl diphosphate <=> Dimethylallyl diphosphate (R01123, EC 5.3.3.2). Catalysed by isopentenyl-diphosphate Delta-isomerase: LBLM1_04325.

[Phenylalanine biosynthesis, chorismate => phenylpyruvate => phenylalanine (module M00024, partly present)]
1. Chorismate <=> Prephenate (R01715, EC 5.4.99.5). Catalysed by chorismate mutase: LBLM1_05180; chorismate mutase / prephenate dehydratase: LBLM1_01035.
2. Prephenate <=> Phenylpyruvate. Prephenate <=> Phenylpyruvate + H2O + CO2 (R01373, EC 4.2.1.51). Catalysed by chorismate mutase / prephenate dehydratase: LBLM1_01035.
3. Phenylpyruvate <=> L-Phenylalanine. L-Phenylalanine + 2-Oxoglutarate <=> Phenylpyruvate + L-Glutamate (R00694, EC 2.6.1.9). Catalysed by histidinol-phosphate aminotransferase: LBLM1_07580.

[C1-unit interconversion, prokaryotes (module M00140, partly present)]
1. Tetrahydrofolate <=> 5,10-Methylenetetrahydrofolate. Reaction R00945. No gene is listed for this step.
2. 5,10-Methylenetetrahydrofolate <=> 5,10-Methenyltetrahydrofolate. 5,10-Methylenetetrahydrofolate + NADP+ <=> 5,10-Methenyltetrahydrofolate + NADPH (R01220, EC 1.5.1.5). Catalysed by methylenetetrahydrofolate dehydrogenase (NADP+) / methenyltetrahydrofolate cyclohydrolase: LBLM1_03495.
3. 5,10-Methenyltetrahydrofolate <=> 10-Formyltetrahydrofolate. 5,10-Methenyltetrahydrofolate + H2O <=> 10-Formyltetrahydrofolate + H+ (R01655, EC 3.5.4.9). Catalysed by methylenetetrahydrofolate dehydrogenase (NADP+) / methenyltetrahydrofolate cyclohydrolase: LBLM1_03495.
4. 10-Formyltetrahydrofolate <=> Tetrahydrofolate. Tetrahydrofolate + Formate + ATP <=> ADP + Orthophosphate + 10-Formyltetrahydrofolate (R00943, EC 6.3.4.3). Catalysed by formate--tetrahydrofolate ligase: LBLM1_10280.

[NAD biosynthesis, aspartate => quinolinate => NAD (module M00115, partly present)]
1. L-Aspartate <=> Iminoaspartate. Reaction R00481 or R07410 or R07407. No gene is listed for this step.
2. Iminoaspartate <=> Quinolinate. Reaction R04292. No gene is listed for this step.
3. Quinolinate <=> Nicotinate D-ribonucleotide. Nicotinate D-ribonucleotide + Diphosphate + CO2 <=> Quinolinate + 5-Phospho-alpha-D-ribose 1-diphosphate (R03348, EC 2.4.2.19). Catalysed by nicotinate-nucleotide pyrophosphorylase (carboxylating): LBLM1_05470.
4. Nicotinate D-ribonucleotide <=> Deamino-NAD+. ATP + Nicotinate D-ribonucleotide <=> Diphosphate + Deamino-NAD+ (R03005, EC 2.7.7.18). Catalysed by nicotinate-nucleotide adenylyltransferase: nadD (LBLM1_02790).
5. Deamino-NAD+ <=> NAD+. ATP + Deamino-NAD+ + Ammonia <=> AMP + Diphosphate + NAD+ (R00189, EC 6.3.1.5). Catalysed by NAD+ synthase: LBLM1_09690.

[Cysteine biosynthesis, methionine => cysteine (module M00609, partly present)]
1. L-Methionine <=> S-Adenosyl-L-methionine. Orthophosphate + Diphosphate + S-Adenosyl-L-methionine <=> ATP + L-Methionine + H2O (R00177, EC 2.5.1.6). Catalysed by S-adenosylmethionine synthetase: LBLM1_02390.
2. S-Adenosyl-L-methionine <=> S-Adenosyl-L-homocysteine. Reaction R10404. No gene is listed for this step.
3. S-Adenosyl-L-homocysteine <=> S-Ribosyl-L-homocysteine. S-Adenosyl-L-homocysteine + H2O <=> S-Ribosyl-L-homocysteine + Adenine (R00194, EC 3.2.2.9). Catalysed by adenosylhomocysteine nucleosidase: LBLM1_07855.
4. S-Ribosyl-L-homocysteine <=> L-Homocysteine. S-Ribosyl-L-homocysteine <=> (S)-4,5-Dihydroxypentane-2,3-dione + L-Homocysteine (R01291, EC 4.4.1.21). Catalysed by S-ribosylhomocysteine lyase: LBLM1_01265.
5. L-Homocysteine <=> L-Cystathionine. Reaction R10305. No gene is listed for this step.
6. L-Cystathionine <=> L-Cysteine. Reaction R01001. No gene is listed for this step.

[Serine biosynthesis, glycerate-3P => serine (module M00020, partly present)]
1. 3-Phospho-D-glycerate <=> 3-Phosphonooxypyruvate. 3-Phospho-D-glycerate + NAD+ <=> 3-Phosphonooxypyruvate + NADH + H+ (R01513, EC 1.1.1.95). Catalysed by D-3-phosphoglycerate dehydrogenase / 2-oxoglutarate reductase: LBLM1_05030, LBLM1_07325.
2. 3-Phosphonooxypyruvate <=> O-Phospho-L-serine. O-Phospho-L-serine + 2-Oxoglutarate <=> 3-Phosphonooxypyruvate + L-Glutamate (R04173, EC 2.6.1.52). Catalysed by phosphoserine aminotransferase: LBLM1_07320.
3. O-Phospho-L-serine <=> L-Serine. Reaction R00582. No gene is listed for this step.

[Glycogen degradation, glycogen => glucose-6P (module M00855, partly present)]
1. Starch <=> D-Glucose 1-phosphate. Starch + Orthophosphate <=> Amylose + D-Glucose 1-phosphate (R02111, EC 2.4.1.1). Catalysed by glycogen phosphorylase: LBLM1_04415.
2. D-Glucose 1-phosphate <=> D-Glucose 6-phosphate (R08639, EC 5.4.2.2). Catalysed by phosphoglucomutase: LBLM1_09200.

[Guanine ribonucleotide degradation, GMP => Urate (module M00959, partly present)]
1. GMP <=> Guanosine. GMP + H2O <=> Guanosine + Orthophosphate (R01227, EC 3.1.3.5). Catalysed by 5'-nucleotidase: LBLM1_04805.
2. Guanosine <=> Guanine. Guanosine + Orthophosphate <=> Guanine + alpha-D-Ribose 1-phosphate (R02147, EC 2.4.2.1). Catalysed by purine-nucleoside phosphorylase: LBLM1_02690.
3. Guanine <=> Xanthine. Reaction R01676. No gene is listed for this step.
4. Xanthine <=> Urate. Reaction R02103 or R02107. No gene is listed for this step.

[Further reactions]
  3-Oxohexanoyl-CoA <=> Butanoyl-CoA + Acetyl-CoA. Acetyl-CoA + Butanoyl-CoA <=> CoA + 3-Oxohexanoyl-CoA (R01177, EC 2.3.1.9). Catalysed by acetyl-CoA C-acetyltransferase: LBLM1_07370.
  Fumarate <=> (S)-Malate. (S)-Malate <=> Fumarate + H2O (R01082, EC 4.2.1.2). Catalysed by fumarate hydratase, class II: LBLM1_01155.
  2-Hydroxymuconate <=> gamma-Oxalocrotonate (R03966, EC 5.3.2.6). Catalysed by 4-oxalocrotonate tautomerase: LBLM1_03960.
  2-Hydroxy-2,4-pentadienoate <=> 4-Hydroxy-2-oxopentanoate. 2-Hydroxy-2,4-pentadienoate + H2O <=> 4-Hydroxy-2-oxopentanoate (R02601, EC 4.2.1.80). Catalysed by 2-keto-4-pentenoate hydratase: LBLM1_10140.
  Acetaldehyde <=> Acetyl-CoA. Acetaldehyde + CoA + NAD+ <=> Acetyl-CoA + NADH + H+ (R00228, EC 1.2.1.10). Catalysed by acetaldehyde dehydrogenase / alcohol dehydrogenase: LBLM1_09530.
  2-Hydroxy-5-methyl-cis,cis-muconate <=> 2-Oxo-5-methyl-cis-muconate (R05389, EC 5.3.2.6). Catalysed by 4-oxalocrotonate tautomerase: LBLM1_03960.
  Pyruvate <=> Oxaloacetate. ATP + Pyruvate + HCO3- <=> ADP + Orthophosphate + Oxaloacetate (R00344, EC 6.4.1.1). Catalysed by pyruvate carboxylase: LBLM1_09350.
  2-Oxoglutarate <=> Isocitrate. Isocitrate + NADP+ <=> 2-Oxoglutarate + CO2 + NADPH + H+ (R00267, EC 1.1.1.42). Catalysed by isocitrate dehydrogenase: LBLM1_04945.
  Isocitrate <=> Oxalosuccinate. Isocitrate + NADP+ <=> Oxalosuccinate + NADPH + H+ (R01899, EC 1.1.1.42). Catalysed by isocitrate dehydrogenase: LBLM1_04945.
  Oxalosuccinate <=> 2-Oxoglutarate. Oxalosuccinate <=> 2-Oxoglutarate + CO2 (R00268, EC 1.1.1.42). Catalysed by isocitrate dehydrogenase: LBLM1_04945.
  5'-Methylthioadenosine <=> 5-Methylthio-D-ribose. 5'-Methylthioadenosine + H2O <=> Adenine + 5-Methylthio-D-ribose (R01401, EC 3.2.2.9). Catalysed by adenosylhomocysteine nucleosidase: LBLM1_07855.
  5-Oxopentanoate <=> Glutarate. 5-Oxopentanoate + NAD+ + H2O <=> Glutarate + NADH + H+ (R02401, EC 1.2.1.20). Catalysed by succinate-semialdehyde dehydrogenase / glutarate-semialdehyde dehydrogenase: LBLM1_04695.
  L-2-Aminoadipate <=> 2-Oxoadipate. L-2-Aminoadipate + 2-Oxoglutarate <=> 2-Oxoadipate + L-Glutamate (R01939, EC 2.6.1.39). Catalysed by 2-aminoadipate transaminase: LBLM1_06330.
  L-Glutamate <=> L-Glutamyl-tRNA(Glu). tRNA(Glu) + L-Glutamate + ATP <=> L-Glutamyl-tRNA(Glu) + Diphosphate + AMP (R05578, EC 6.1.1.24). Catalysed by nondiscriminating glutamyl-tRNA synthetase: LBLM1_09615.
  Protoporphyrin <=> Heme. Protoporphyrin + Fe2+ <=> Heme + 2 H+ (R00310, EC 4.98.1.1). Catalysed by protoporphyrin/coproporphyrin ferrochelatase: LBLM1_00485.
  Glyoxylate + L-Glutamate <=> 2-Oxoglutarate + Glycine. Glycine + 2-Oxoglutarate <=> Glyoxylate + L-Glutamate (R00372, EC 2.6.1.-). Catalysed by 2-aminoadipate transaminase: LBLM1_06330.
  Glyoxylate <=> Glycine. L-Alanine + Glyoxylate <=> Pyruvate + Glycine (R00369, EC 2.6.1.-). Catalysed by 2-aminoadipate transaminase: LBLM1_06330.
  Glycine <=> Ammonia. Glycine + Tetrahydrofolate + NAD+ <=> 5,10-Methylenetetrahydrofolate + Ammonia + CO2 + NADH + H+ (R01221, EC 1.4.1.27). Catalysed by dihydrolipoyl dehydrogenase: LBLM1_05105.
  Uridine <=> alpha-D-Ribose 1-phosphate. Uridine + Orthophosphate <=> Uracil + alpha-D-Ribose 1-phosphate (R01876, EC 2.4.2.2). Catalysed by pyrimidine-nucleoside phosphorylase: deoA (LBLM1_02685).
  5-Amino-6-(5'-phospho-D-ribitylamino)uracil <=> 5-Amino-6-(1-D-ribitylamino)uracil. 5-Amino-6-(5'-phospho-D-ribitylamino)uracil + H2O <=> 5-Amino-6-(1-D-ribitylamino)uracil + Orthophosphate (R07280, EC 3.1.3.104). Catalysed by 5-amino-6-(5-phospho-D-ribitylamino)uracil phosphatase: LBLM1_04275.
  Riboflavin <=> FMN. ATP + Riboflavin <=> ADP + FMN (R00549, EC 2.7.1.26). Catalysed by riboflavin kinase / FMN adenylyltransferase: LBLM1_07160.
  FMN <=> FAD. ATP + FMN <=> Diphosphate + FAD (R00161, EC 2.7.7.2). Catalysed by riboflavin kinase / FMN adenylyltransferase: LBLM1_07160.
  Adenylyl-[sulfur-carrier protein] <=> Thiocarboxy-[sulfur-carrier protein]. [Enzyme]-S-sulfanylcysteine + Adenylyl-[sulfur-carrier protein] + Reduced acceptor <=> AMP + Thiocarboxy-[sulfur-carrier protein] + [Enzyme]-cysteine + Acceptor (R07461, EC 2.8.1.4). Catalysed by tRNA uracil 4-sulfurtransferase: LBLM1_08445.
  4-Amino-5-hydroxymethyl-2-methylpyrimidine diphosphate + 2-(2-Carboxy-4-methylthiazol-5-yl)ethyl phosphate <=> Thiamin monophosphate. 4-Amino-5-hydroxymethyl-2-methylpyrimidine diphosphate + 2-(2-Carboxy-4-methylthiazol-5-yl)ethyl phosphate <=> Thiamin monophosphate + Diphosphate + CO2 (R10712, EC 2.5.1.3). Catalysed by thiamine-phosphate pyrophosphorylase: LBLM1_04855.
  1,4-Dihydroxy-2-naphthoate + all-trans-Polyprenyl diphosphate <=> Demethylmenaquinol. all-trans-Polyprenyl diphosphate + 1,4-Dihydroxy-2-naphthoate <=> Demethylmenaquinol + Diphosphate + CO2 (R10757, EC 2.5.1.74). Catalysed by 1,4-dihydroxy-2-naphthoate polyprenyltransferase: LBLM1_04135.
  D-Xylulose <=> D-Xylulose 5-phosphate. ATP + D-Xylulose <=> ADP + D-Xylulose 5-phosphate (R01639, EC 2.7.1.17). Catalysed by xylulokinase: LBLM1_08870.
  4-Methylbenzyl alcohol <=> p-Tolualdehyde. 4-Methylbenzyl alcohol + NAD+ <=> p-Tolualdehyde + NADH + H+ (R05282, EC 1.1.1.90). Catalysed by aryl-alcohol dehydrogenase: LBLM1_05475.
  2-Methylbenzyl alcohol <=> 2-Methylbenzaldehyde. 2-Methylbenzyl alcohol + NAD+ <=> 2-Methylbenzaldehyde + NADH + H+ (R05348, EC 1.1.1.90). Catalysed by aryl-alcohol dehydrogenase: LBLM1_05475.
  3-Methylbenzyl alcohol <=> 3-Methylbenzaldehyde. 3-Methylbenzyl alcohol + NAD+ <=> 3-Methylbenzaldehyde + NADH + H+ (R05347, EC 1.1.1.90). Catalysed by aryl-alcohol dehydrogenase: LBLM1_05475.
  (3S)-3-Hydroxyadipyl-CoA <=> 3-Oxoadipyl-CoA. (3S)-3-Hydroxyadipyl-CoA + NAD+ <=> 3-Oxoadipyl-CoA + NADH + H+ (R06941, EC 1.1.1.157). Catalysed by 3-hydroxybutyryl-CoA dehydrogenase: LBLM1_06270.
  Coproporphyrin III <=> Fe-coproporphyrin III. Fe-coproporphyrin III + 2 H+ <=> Coproporphyrin III + Fe2+ (R11329, EC 4.99.1.9). Catalysed by protoporphyrin/coproporphyrin ferrochelatase: LBLM1_00485.
  Enzyme N6-(dihydrolipoyl)lysine <=> Enzyme N6-(lipoyl)lysine. Enzyme N6-(dihydrolipoyl)lysine + NAD+ <=> Enzyme N6-(lipoyl)lysine + NADH + H+ (R07618, EC 1.8.1.4). Catalysed by dihydrolipoyl dehydrogenase: LBLM1_05105.
